One subsystem of Leaf67 (apachecolab/GEM-Generation-Pipeline), a genome-scale metabolic model of an organism or community that the file does not name: 1032 reactions and 340 genes (part 1 of 6).

reaction | equation | compartment | EC | gene rule | PMID
1,2 diacylglycerol transport via flipping (periplasm to cytoplasm, n-C16:0) | 1,2-Diacyl-sn-glycerol (dihexadecanoyl, n-C16:0) [periplasm] => 1,2-Diacyl-sn-glycerol (dihexadecanoyl, n-C16:0) [cytosol] | several | - | - | -
2 5 diketo D gluconate transport via diffusion  extracellular to periplasm | 2,5-diketo-D-gluconate [extracellular space] <=> 2,5-diketo-D-gluconate [periplasm] | several | - | - | -
2 5 diketo D gluconate transport via proton symport  reversible  periplasm | 2,5-diketo-D-gluconate [periplasm] + H+ [periplasm] => 2,5-diketo-D-gluconate [cytosol] + H+ [cytosol] | several | - | - | -
2,5-diketo-D-gluconate reductase (NADH) | 2,5-diketo-D-gluconate + H+ + Nicotinamide adenine dinucleotide - reduced => 5-Dehydro-D-gluconate + Nicotinamide adenine dinucleotide | cytosol | - | WP_055998301.1 or WP_056004179.1 | -
5-keto-D-gluconate 5-reductase | D-Gluconate + Nicotinamide adenine dinucleotide <=> 5-Dehydro-D-gluconate + H+ + Nicotinamide adenine dinucleotide - reduced | cytosol | - | WP_055999585.1 | -
2,5-diketo-D-gluconate reductase (NADPH) | 2,5-diketo-D-gluconate + H+ + Nicotinamide adenine dinucleotide phosphate - reduced => 5-Dehydro-D-gluconate + Nicotinamide adenine dinucleotide phosphate | cytosol | 1.1.1.215 | WP_055998301.1 or WP_056004179.1 | -
2-Acyl-sn-glycero-3-phosphatidate (n-C14:1) transporter via facilitated diffusion (periplasm) | 2-tetradec-7-enoyl-sn-glycerol 3-phosphate [periplasm] => 2-tetradec-7-enoyl-sn-glycerol 3-phosphate [cytosol] | several | - | - | -
2-Acyl-sn-glycero-3-phosphoethanolamine (n-C16:0) transporter via facilitated diffusion (periplasm) | 2-Acyl-sn-glycero-3-phosphoethanolamine (n-C16:0) [periplasm] => 2-Acyl-sn-glycero-3-phosphoethanolamine (n-C16:0) [cytosol] | several | - | WP_056002895.1 | -
2-acyl-glycerophospho-ethanolamine acyltransferase (n-C16:0) | 2-Acyl-sn-glycero-3-phosphoethanolamine (n-C16:0) + ATP + Hexadecanoate (n-C16:0) => AMP + Phosphatidylethanolamine (dihexadecanoyl, n-C16:0) + Diphosphate | cytosol | 2.3.1.40 | WP_235531884.1 | -
Phosphatidylethanolamine transport via ABC system (n-C16:0, periplasm) | ATP [cytosol] + H_2O [cytosol] + Phosphatidylethanolamine (dihexadecanoyl, n-C16:0) [cytosol] => ADP [cytosol] + H+ [cytosol] + Phosphatidylethanolamine (dihexadecanoyl, n-C16:0) [periplasm] + Phosphate [cytosol] | several | - | WP_056001660.1 or WP_056625253.1 | -
2-Acyl-sn-glycero-3-phosphoethanolamine (n-C18:0) transporter via facilitated diffusion (periplasm) | 2-Acyl-sn-glycero-3-phosphoethanolamine (n-C18:0) [periplasm] => 2-Acyl-sn-glycero-3-phosphoethanolamine (n-C18:0) [cytosol] | several | - | WP_056002895.1 | -
2-acyl-glycerophospho-ethanolamine acyltransferase (n-C18:0) | 2-Acyl-sn-glycero-3-phosphoethanolamine (n-C18:0) + ATP + Octadecanoate (n-C18:0) => AMP + Phosphatidylethanolamine (dioctadecanoyl, n-C18:0) + Diphosphate | cytosol | 2.3.1.40 | WP_235531884.1 | -
Phosphatidylethanolamine transport via ABC system (n-C18:0, periplasm) | ATP [cytosol] + H_2O [cytosol] + Phosphatidylethanolamine (dioctadecanoyl, n-C18:0) [cytosol] => ADP [cytosol] + H+ [cytosol] + Phosphatidylethanolamine (dioctadecanoyl, n-C18:0) [periplasm] + Phosphate [cytosol] | several | - | WP_056001660.1 or WP_056625253.1 | -
2-Acyl-sn-glycero-3-phosphoglycerol (n-C12:0) transporter via facilitated diffusion (periplasm) | 2-Acyl-sn-glycero-3-phosphoglycerol (n-C12:0) [periplasm] => 2-Acyl-sn-glycero-3-phosphoglycerol (n-C12:0) [cytosol] | several | - | - | -
2-Dehydro-L-gulonate reductase to gluconate (NADH) | 2-Dehydro-L-gulonate + H+ + Nicotinamide adenine dinucleotide - reduced => D-Gluconate + Nicotinamide adenine dinucleotide | cytosol | - | WP_056004179.1 | -
2-Dehydro-L-gulonate reductase to gluconate (NADPH) | 2-Dehydro-L-gulonate + H+ + Nicotinamide adenine dinucleotide phosphate - reduced => D-Gluconate + Nicotinamide adenine dinucleotide phosphate | cytosol | - | WP_056004179.1 | -
2-dehydro-L-gulonate reductase (NADH) | 2-Dehydro-L-gulonate + H+ + Nicotinamide adenine dinucleotide - reduced => L-Idonate + Nicotinamide adenine dinucleotide | cytosol | - | WP_055998301.1 or WP_056004179.1 | -
2-dehydro-L-gulonate reductase (NADPH) | 2-Dehydro-L-gulonate + H+ + Nicotinamide adenine dinucleotide phosphate - reduced => L-Idonate + Nicotinamide adenine dinucleotide phosphate | cytosol | - | WP_055998301.1 or WP_056004179.1 | -
2 Phosphoglycolate transport inout via proton symport | 2-Phosphoglycolate [extracellular space] + H+ [extracellular space] <=> 2-Phosphoglycolate [cytosol] + H+ [cytosol] | several | - | - | -
3 Hydroxyacyl ACPCoA Transacylase | (R)-3-Hydroxyoctanoyl-[acyl-carrier protein] + Coenzyme A <=> Acyl carrier protein + (R)-Hydroxyoctanoyl-CoA | cytosol | - | - | -
Acyl-[acyl-carrier-protein] synthetase  (n-C16:1) | Acyl carrier protein + ATP + Hexadecenoate (n-C16:1) => AMP + Cis-hexadec-9-enoyl-[acyl-carrier protein] (n-C16:1) + Diphosphate | cytosol | - | WP_055760552.1 and WP_235531884.1 | -
2 acyl acyl carrier protein glycerophospho glycerol acyltransferase  n C160 | 2-Acyl-sn-glycero-3-phosphoglycerol (n-C16:1) + Cis-hexadec-9-enoyl-[acyl-carrier protein] (n-C16:1) => Acyl carrier protein + Phosphatidylglycerol (dihexadec-9-enoyl, n-C16:1) | cytosol | - | WP_056002895.1 | -
Acyl-[acyl-carrier-protein] synthetase  (n-C8:0) | Acyl carrier protein + ATP + Octanoate (n-C8:0) => AMP + Octanoyl-ACP (n-C8:0ACP) + Diphosphate | cytosol | 6.2.1. | WP_055760552.1 and WP_235531884.1 | -
Phosphatidylglycerol transport via ABC system (n-C16:1, periplasm) | ATP [cytosol] + H_2O [cytosol] + Phosphatidylglycerol (dihexadec-9-enoyl, n-C16:1) [cytosol] => ADP [cytosol] + H+ [cytosol] + Phosphatidylglycerol (dihexadec-9-enoyl, n-C16:1) [periplasm] + Phosphate [cytosol] | several | - | WP_056001660.1 or WP_056625253.1 | -
Phospholipase A1 (phosphatidylglycerol, n-C16:1) (periplasm) | H_2O + Phosphatidylglycerol (dihexadec-9-enoyl, n-C16:1) => 2-Acyl-sn-glycero-3-phosphoglycerol (n-C16:1) + H+ + Hexadecenoate (n-C16:1) | periplasm | - | - | -
2-Acyl-sn-glycero-3-phosphoglycerol (n-C16:1) transporter via facilitated diffusion (periplasm) | 2-Acyl-sn-glycero-3-phosphoglycerol (n-C16:1) [periplasm] => 2-Acyl-sn-glycero-3-phosphoglycerol (n-C16:1) [cytosol] | several | - | WP_056002895.1 | -
2-acyl-glycerophospho-glycerol acyltransferase (n-C16:1) | 2-Acyl-sn-glycero-3-phosphoglycerol (n-C16:1) + ATP + Hexadecenoate (n-C16:1) => AMP + Phosphatidylglycerol (dihexadec-9-enoyl, n-C16:1) + Diphosphate | cytosol | - | WP_235531884.1 | -
Fatty-acid-CoA ligase (hexadecenoate transport via vectoral Co-A coupling) | ATP [cytosol] + Coenzyme A [cytosol] + H+ [periplasm] + Hexadecenoate (n-C16:1) [periplasm] => AMP [cytosol] + H+ [cytosol] + Hexadecenoyl-CoA (n-C16:1CoA) [cytosol] + Diphosphate [cytosol] | several | - | WP_055997052.1 | -
Acyl CoA dehydrogenase  cis hexadec 9 enoyl CoA | Flavin adenine dinucleotide oxidized + Hexadecenoyl-CoA (n-C16:1CoA) <=> Flavin adenine dinucleotide reduced + (E)-hexadec-2-enoyl-CoA | cytosol | - | - | -
3 hydroxyacyl CoA dehydratase  3 hydroxy  9Z  hexadecenyl CoA | S 3 hydroxy 9Z hexadecenyl CoA <=> H_2O + (E)-hexadec-2-enoyl-CoA | cytosol | - | WP_056003460.1 | -
Tripeptide (LalaDgluMdap) transport via ABC system (periplasm) | L-alanine-D-glutamate-meso-2,6-diaminoheptanedioate [periplasm] + ATP [cytosol] + H_2O [cytosol] => L-alanine-D-glutamate-meso-2,6-diaminoheptanedioate [cytosol] + ADP [cytosol] + H+ [cytosol] + Phosphate [cytosol] | several | - | WP_055999073.1 | -
UDP-N-acetylmuramate:L-alanyl-gamma-D-glutamyl-meso-diaminopimelate ligase | L-alanine-D-glutamate-meso-2,6-diaminoheptanedioate + ATP + UDP-N-acetylmuramate => ADP + H+ + Phosphate + UDP-N-acetylmuramoyl-L-alanyl-D-gamma-glutamyl-meso-2,6-diaminopimelate | cytosol | - | - | -
Tetrapeptide L,D-carboxypeptidase | L-alanine-D-glutamate-meso-2,6-diaminoheptanedioate-D-alanine + H_2O => L-alanine-D-glutamate-meso-2,6-diaminoheptanedioate + D-Alanine | cytosol | - | WP_056002413.1 | -
D-alanine transaminase | D-Alanine + Pyridoxal 5'-phosphate => Pyridoxamine 5'-phosphate + Pyruvate | cytosol | - | WP_056002231.1 | -
Pyruvate acetaldehydetransferase (decarboxylating) | 2 H+ + Pyruvate + Thiamine diphosphate => 2-(alpha-Hydroxyethyl)thiamine diphosphate + CO_2 | cytosol | - | WP_055994664.1 and WP_055996557.1 | -
2-aceto-2-hydroxybutanoate synthase | 2-(alpha-Hydroxyethyl)thiamine diphosphate + 2-Oxobutanoate => (S)-2-Aceto-2-hydroxybutanoate + H+ + Thiamine diphosphate | cytosol | - | WP_055994664.1 and WP_055996557.1 | -
PDC | 2-(alpha-Hydroxyethyl)thiamine diphosphate <=> Acetaldehyde + Thiamine diphosphate | cytosol | - | - | -
AAAN | Acetaldehyde + Acetyl-CoA + H+ + Nicotinamide adenine dinucleotide - reduced <=> S-acetoin + Coenzyme A + Nicotinamide adenine dinucleotide | cytosol | - | - | -
Biomass reaction | 0.000223 10-Formyltetrahydrofolate + 0.513689 L-Alanine + 0.000223 S-Adenosyl-L-methionine + 0.295792 L-Arginine + 0.241055 L-Asparagine + 0.241055 L-Aspartate + 54.1248 ATP + 0.005205 Calcium + 0.005205 Chloride + 0.000576 Coenzyme A + 0.0001 Cobalt + 0.133508 CTP + 0.000709 Copper + 0.09158 L-Cysteine + 0.026166 DATP + 0.027017 DCTP + 0.027017 DGTP + 0.026166 DTTP + 0.000223 Flavin adenine dinucleotide oxidized + 0.006715 Iron (II) + 0.007808 Iron (III) + 0.26316 L-Glutamine + 0.26316 L-Glutamate + 0.612638 Glycine + 0.215096 GTP + 48.6015 H_2O + 0.094738 L-Histidine + 0.290529 L-Isoleucine + 0.195193 Potassium + 0.450531 L-Leucine + 0.343161 L-Lysine + 0.153686 L-Methionine + 0.008675 Magnesium + 0.000223 5,10-Methylenetetrahydrofolate + 0.000691 Manganese + 0.0001 Menaquinol 8 + 0.001831 Nicotinamide adenine dinucleotide + 0.000447 Nicotinamide adenine dinucleotide phosphate + 0.185265 L-Phenylalanine + 0.221055 L-Proline + 0.000223 Pyridoxal 5'-phosphate + 0.000223 Riboflavin + 0.215792 L-Serine + 0.004338 Sulfate + 0.000223 5,6,7,8-Tetrahydrofolate + 0.000223 Thiamine diphosphate + 0.253687 L-Threonine + 0.056843 L-Tryptophan + 0.137896 L-Tyrosine + 0.1 Undecaprenyl-diphospho-N-acetylmuramoyl-(N-acetylglucosamine)-L-ala-D-glu-meso-2,6-diaminopimeloyl-D-ala-D-ala + 0.144104 UTP + 0.423162 L-Valine + 0.000341 Zinc => 53.95 ADP + 53.95 H+ + 53.9457 Phosphate + 0.773903 Diphosphate | cytosol | - | - | -
Acetolactate synthase | 2-(alpha-Hydroxyethyl)thiamine diphosphate + Pyruvate => (S)-2-Acetolactate + H+ + Thiamine diphosphate | cytosol | - | WP_055994664.1 and WP_055996557.1 | -
Phosphoribosylaminoimidazole carboxylase  ATP dependent | 5-amino-1-(5-phospho-D-ribosyl)imidazole + ATP + CO_2 + H_2O => 5-amino-1-(5-phospho-D-ribosyl)imidazole-4-carboxylate + ADP + 2 H+ + Phosphate | cytosol | - | WP_055995641.1 or (WP_055995641.1 and WP_055995644.1) | -
Phosphoribosylaminoimidazole carboxylase (mutase rxn) | 5-amino-1-(5-phospho-D-ribosyl)imidazole-4-carboxylate <=> 5-phosphoribosyl-5-carboxyaminoimidazole | cytosol | 5.4.99.18 | WP_055995641.1 | -
MNXR26399 | Carbon monoxide + 2 Oxidized ferredoxin + H_2O <=> CO_2 + 2 Reduced ferredoxin + 2 H+ | cytosol | - | WP_055997911.1 and WP_056003582.1 | -
GCDH | Glutaryl-CoA mitochondria <=> Crotonoyl-CoA + CO_2 + H+ | cytosol | - | WP_200910894.1 | -
3 hydroxyacyl CoA dehydratase  3 hydroxybutanoyl CoA | S 3 Hydroxybutyryl CoA <=> Crotonoyl-CoA + H_2O | cytosol | 4.2.1.150, 4.2.1.17, 4.2.1.55 | - | -
Tetrapeptide (LalaDgluMdapDala) transport via ABC system (periplasm) | L-alanine-D-glutamate-meso-2,6-diaminoheptanedioate-D-alanine [periplasm] + ATP [cytosol] + H_2O [cytosol] => L-alanine-D-glutamate-meso-2,6-diaminoheptanedioate-D-alanine [cytosol] + ADP [cytosol] + H+ [cytosol] + Phosphate [cytosol] | several | - | WP_055999073.1 | -
UDP-N-acetylmuramate:L-alanyl-gamma-D-glutamyl-meso-diaminopimelate-D-alanine ligase | L-alanine-D-glutamate-meso-2,6-diaminoheptanedioate-D-alanine + ATP + UDP-N-acetylmuramate => ADP + H+ + Phosphate + UDP-N-acetylmuramoyl-L-alanyl-D-gamma-glutamyl-meso-2,6-diaminopimelate-D-alanine | cytosol | - | - | -
UDP-N-acetylmuramoyl-L-alanyl-D-gamma-glutamyl-meso-2,6-diaminopimelate-D-alanine L,D-carboxypeptidase | H_2O + UDP-N-acetylmuramoyl-L-alanyl-D-gamma-glutamyl-meso-2,6-diaminopimelate-D-alanine => D-Alanine + UDP-N-acetylmuramoyl-L-alanyl-D-gamma-glutamyl-meso-2,6-diaminopimelate | cytosol | - | WP_056002413.1 | -
4 (Phosphooxy pentanoyl CoA mutase | 2 Pentenoyl CoA + H_2O => 3-Hydroxypentoyl-CoA | cytosol | - | - | -
3-hydroxyacyl-CoA dehydrogenase (3-hydroxyacyl-CoA dehydrogenase (3-oxovaleryl-CoA)) | 3-Ocopentanoyl-CoA + H+ + Nicotinamide adenine dinucleotide - reduced <=> 3-Hydroxypentoyl-CoA + Nicotinamide adenine dinucleotide | cytosol | - | WP_055996611.1 | -
3-hydroxyacyl-CoA dehydratase (3-hydroxypentanoyl-CoA) | 3-Hydroxypentoyl-CoA <=> H_2O + Pent-2-enoyl-CoA | cytosol | - | WP_055998298.1 or WP_056003460.1 | -
N-acetylmuramate 6-phosphate hydrolase | N-acetylmuramate 6-phosphate + H_2O => N-Acetyl-D-glucosamine 6-phosphate + D-Lactate | cytosol | 4.2.1.126 | - | -
Acetoin transport via ABC system | R Acetoin [extracellular space] + ATP [cytosol] + H_2O [cytosol] => R Acetoin [cytosol] + ADP [cytosol] + H+ [cytosol] + Phosphate [cytosol] | several | - | WP_055998028.1 | -
Acetoin dehydrogenase | R Acetoin + Coenzyme A + Nicotinamide adenine dinucleotide => Acetaldehyde + Acetyl-CoA + H+ + Nicotinamide adenine dinucleotide - reduced | cytosol | - | WP_055999484.1 or WP_056002196.1 | -
AADa | Acetyl-adenylate + Coenzyme A <=> Acetyl-CoA + AMP | cytosol | - | WP_056003251.1 | -
Acetyl-CoA acyltransferase (hexadecanoyl-CoA), (r) | 3-Oxooctadecanoyl-CoA + Coenzyme A <=> Acetyl-CoA + Palmitoyl-CoA (n-C16:0CoA) | cytosol | - | WP_055994757.1 | -
Acetyl-CoA:oxalate CoA-transferase | Acetyl-CoA + Oxalate <=> Acetate + Oxalyl-CoA | cytosol | - | WP_056001079.1 | -
AADb | Acetate + ATP <=> Acetyl-adenylate + Diphosphate | cytosol | - | WP_056003251.1 | -
Metb1 (rev) | O Acetyl L homoserine + L-Cysteine <=> Acetate + L-Cystathionine + H+ | cytosol | - | - | -
Glycine betaine CoA C acetyltransferase | Coenzyme A + 3 dehydrocarnitine coenzyme A <=> Acetyl-CoA + Glycine betaine coenzyme A | cytosol | - | WP_055995273.1 or WP_056001171.1 | -
B-ketoacyl synthetase (n-C18:1) | Acetyl-CoA + 22 H+ + 8 Malonyl CoA + 15 Nicotinamide adenine dinucleotide phosphate - reduced => 8 CO_2 + 9 Coenzyme A + 7 H_2O + 15 Nicotinamide adenine dinucleotide phosphate + Octadecenoate (n-C18:1) | cytosol | - | (WP_056000704.1 and WP_056003576.1) or (WP_056000704.1 and WP_056003576.1 and WP_200910784.1) | -
ADPribose diphosphatase | ADPribose + H_2O => AMP + 2 H+ + Alpha-D-Ribose 5-phosphate | cytosol | - | WP_055998907.1 | -
Ribose 5-phosphate phosphatase | H_2O + Alpha-D-Ribose 5-phosphate => Phosphate + D-Ribose | cytosol | - | WP_082449782.1 | -
N-Acetyl-D-glucosamine(anhydrous)N-Acetylmuramyl-tripeptide beta -1,4-N-acetylglucosaminidase | N-Acetyl-D-glucosamine(anhydrous)N-Acetylmuramyl-tripeptide + H_2O => N-Acetyl-D-glucosamine + 1,6-anhydrous-N-Acetylmuramyl-tripeptide | cytosol | - | WP_055999620.1 or WP_056003984.1 | -
Anhydrous-N-Acetylmuramyl-tripeptide amidase | 1,6-anhydrous-N-Acetylmuramyl-tripeptide + H_2O => L-alanine-D-glutamate-meso-2,6-diaminoheptanedioate + 1,6-anhydrous-N-Acetylmuramate | cytosol | - | - | -
1,6-anhydrous-N-Acetylmuramate kinase | 1,6-anhydrous-N-Acetylmuramate + ATP + H_2O => N-acetylmuramate 6-phosphate + ADP + H+ | cytosol | - | WP_082449507.1 | -
N-Acetyl-D-glucosamine(anhydrous)N-Acetylmuramyl-tetrapeptide L,D-carboxypeptidase | N-Acetyl-D-glucosamine(anhydrous)N-Acetylmuramyl-tetrapeptide + H_2O => D-Alanine + N-Acetyl-D-glucosamine(anhydrous)N-Acetylmuramyl-tripeptide | cytosol | - | WP_056002413.1 | -
N-Acetyl-D-glucosamine(anhydrous)N-Acetylmuramyl-tetrapeptide beta -1,4-N-acetylglucosaminidase | N-Acetyl-D-glucosamine(anhydrous)N-Acetylmuramyl-tetrapeptide + H_2O => N-Acetyl-D-glucosamine + 1,6-anhydrous-N-Acetylmuramyl-tetrapeptide | cytosol | - | WP_055999620.1 or WP_056003984.1 | -
Anhydrous-N-Acetylmuramyl-tetrapeptide L,D-carboxypeptidase | 1,6-anhydrous-N-Acetylmuramyl-tetrapeptide + H_2O => D-Alanine + 1,6-anhydrous-N-Acetylmuramyl-tripeptide | cytosol | - | WP_056002413.1 | -
N-Acetyl-D-glucosamine(anhydrous)N-Acetylmuramyl beta -1,4-N-acetylglucosaminidase | N-Acetyl-D-glucosamine(anhydrous)N-Acetylmuramic acid + H_2O => N-Acetyl-D-glucosamine + 1,6-anhydrous-N-Acetylmuramate | cytosol | - | WP_055999620.1 or WP_056003984.1 | -
Autoinducer-2 ABC transporter | ATP [cytosol] + H_2O [cytosol] + (2R,4S)-2-methyl-2,3,3,4-tetrahydroxytetrahydrofuran [periplasm] => ADP [cytosol] + H+ [cytosol] + (2R,4S)-2-methyl-2,3,3,4-tetrahydroxytetrahydrofuran [cytosol] + Phosphate [cytosol] | several | - | - | -
Quorum signal AI-2 exporter | (2R,4S)-2-methyl-2,3,3,4-tetrahydroxytetrahydrofuran [cytosol] => (2R,4S)-2-methyl-2,3,3,4-tetrahydroxytetrahydrofuran [periplasm] | several | - | WP_056001520.1 | -
D-alanyl-D-alanine (DalaDala) transport via ABC system (periplasm) | D-Alanyl-D-alanine [periplasm] + ATP [cytosol] + H_2O [cytosol] => ADP [cytosol] + D-Alanyl-D-alanine [cytosol] + H+ [cytosol] + Phosphate [cytosol] | several | - | WP_055996461.1 or (WP_055996461.1 and WP_055996464.1) | -
L Alaninylglutamate  LalaLglu  transport via ABC system  periplasm | L-alanine-L-glutamate [periplasm] + ATP [cytosol] + H_2O [cytosol] => L-alanine-L-glutamate [cytosol] + ADP [cytosol] + H+ [cytosol] + Phosphate [cytosol] | several | - | WP_055996461.1 and WP_055996464.1 | -
L-alanyl-gamma-glutamate epimerase | L-alanine-D-glutamate <=> L-alanine-L-glutamate | cytosol | 5.1.1.20 | WP_055996368.1 | -
L Alaninylhistidine  Ala His  transport via ABC system  periplasm | L alaninylhistidine [periplasm] + ATP [cytosol] + H_2O [cytosol] => ADP [cytosol] + L alaninylhistidine [cytosol] + H+ [cytosol] + Phosphate [cytosol] | several | - | WP_055996461.1 and WP_055996464.1 | -
Aminopeptidase  Ala His | L alaninylhistidine + H_2O => L-Alanine + L-Histidine | cytosol | - | WP_055997354.1 or WP_156361641.1 | -
Alanine transaminase | L-Alanine + Pyridoxal 5'-phosphate => Pyridoxamine 5'-phosphate + Pyruvate | cytosol | - | WP_056002231.1 | -
Acetolactate synthase (step 2) | 2-(alpha-Hydroxyethyl)thiamine diphosphate + Pyruvate => (S)-2-Acetolactate + Thiamine diphosphate | cytosol | - | WP_055994664.1 or WP_055994666.1 | -
Putrescine Transaminase  pyruvate | Putrescine + Pyruvate => 4-Aminobutanal + L-Alanine | cytosol | - | WP_055996449.1 | -
L-alanine export via facilited diffusion | L-Alanine [cytosol] => L-Alanine [periplasm] | several | - | - | -
L-alanine transport in via proton symport (periplasm) | L-Alanine [periplasm] + H+ [periplasm] => L-Alanine [cytosol] + H+ [cytosol] | several | - | WP_082449766.1 | -
L Alaninylleucine  Ala Leu  transport via ABC system  periplasm | L alaninylleucine [periplasm] + ATP [cytosol] + H_2O [cytosol] => ADP [cytosol] + L alaninylleucine [cytosol] + H+ [cytosol] + Phosphate [cytosol] | several | - | WP_055996461.1 and WP_055996464.1 | -
Aminopeptidase  Ala Leu | L alaninylleucine + H_2O => L-Alanine + L-Leucine | cytosol | - | WP_055997354.1 or WP_156361641.1 | -
L Alaninylthreonine  Ala thr  transport via ABC system  periplasm | L alaninylthreonine [periplasm] + ATP [cytosol] + H_2O [cytosol] => ADP [cytosol] + L alaninylthreonine [cytosol] + H+ [cytosol] + Phosphate [cytosol] | several | - | WP_055996461.1 and WP_055996464.1 | -
Aminopeptidase  Ala Thr | L alaninylthreonine + H_2O => L-Alanine + L-Threonine | cytosol | - | WP_055997354.1 or WP_156361641.1 | -
Phospho-threonine phosphatase | H_2O + L-Threonine O-3-phosphate <=> Phosphate + L-Threonine | cytosol | - | - | -
Threonine aldolase | L-Threonine => Acetaldehyde + Glycine | cytosol | 4.1.2.48, 4.1.2.5 | WP_055996639.1 or WP_056002231.1 | -
Glycine-cleavage complex | GcvH N6-(lipoyl)lysine + Glycine + H+ => CO_2 + S-Aminomethyldihydrolipoylprotein (gcvH) | cytosol | - | WP_056001678.1 and WP_056001681.1 and WP_056001684.1 | -
Glycine cleavage complex | S-Aminomethyldihydrolipoylprotein (gcvH) + 5,6,7,8-Tetrahydrofolate => Dihydrolipolprotein (gcvH) + 5,10-Methylenetetrahydrofolate + Ammonium | cytosol | - | WP_056001684.1 | -
Glycine-cleavage complex | Dihydrolipolprotein (gcvH) + Nicotinamide adenine dinucleotide <=> GcvH N6-(lipoyl)lysine + H+ + Nicotinamide adenine dinucleotide - reduced | cytosol | - | WP_056001684.1 | -
L Alaninyltryptophan  Ala Trp  transport via ABC system  periplasm | L alaninyltryptophan [periplasm] + ATP [cytosol] + H_2O [cytosol] => ADP [cytosol] + L alaninyltryptophan [cytosol] + H+ [cytosol] + Phosphate [cytosol] | several | - | WP_055996461.1 and WP_055996464.1 | -
Aminopeptidase  Ala Trp | L alaninyltryptophan + H_2O => L-Alanine + L-Tryptophan | cytosol | - | WP_055997354.1 or WP_156361641.1 | -
Aldehyde dehydrogenase  propanal  NAD | H_2O + Nicotinamide adenine dinucleotide + Propanal => 2 H+ + Nicotinamide adenine dinucleotide - reduced + Propionate (n-C3:0) | cytosol | - | - | -
APAT_1 | ATP + Propionate (n-C3:0) <=> Propionyladenylate + Diphosphate | cytosol | - | WP_056003251.1 | -
PACPT_1 | Coenzyme A + Propionyladenylate <=> AMP + Propanoyl-CoA | cytosol | - | WP_056003251.1 | -
Acetyl-CoA C-acyltransferase (3-oxovaleryl-CoA) | Acetyl-CoA + Propanoyl-CoA <=> 3-Ocopentanoyl-CoA + Coenzyme A | cytosol | - | WP_055994757.1 | -
Aminopyrimidine aminohydrolase | H_2O + Thiamin => 4-Amino-5-hydroxymethyl-2-methylpyrimidine + 4-Methyl-5-(2-hydroxyethyl)-thiazole + H+ | cytosol | - | - | -
Hydroxymethylpyrimidine kinase (CTP) | 4-Amino-5-hydroxymethyl-2-methylpyrimidine + CTP => 4-Amino-2-methyl-5-phosphomethylpyrimidine + CDP + H+ | cytosol | - | WP_055995986.1 | -
Ribonucleoside-diphosphate reductase (CDP) (glutaredoxin) | CDP + Glutaredoxin (reduced) => DCDP + Glutaredoxin (oxidized) + H_2O | cytosol | - | WP_055994693.1 or WP_055997321.1 or WP_055998838.1 | -
Glutaredoxin reductase | Glutaredoxin (oxidized) + 2 Reduced glutathione => Glutaredoxin (reduced) + Oxidized glutathione | cytosol | 1.8.4.2 | WP_055994693.1 or WP_055997321.1 or WP_055998838.1 | -
Phosphoadenylyl selenate reductase  glutaredoxin | 3'-Phosphoadenylylselenate + Glutaredoxin (reduced) => Glutaredoxin (oxidized) + 2 H+ + Adenosine 3',5'-bisphosphate + Selenite | cytosol | - | WP_055994693.1 | -
Selenite transport via diffusion, cytosol | Selenite [extracellular space] <=> Selenite [cytosol] | several | - | - | -
Adenosine 5  phosphosulfate reductase | Adenosine 5'-phosphosulfate + Glutaredoxin (reduced) => AMP + Glutaredoxin (oxidized) + 2 H+ + Sulfite | cytosol | - | WP_055994693.1 | -
Ribonucleoside-diphosphate reductase (ADP) (glutaredoxin) | ADP + Glutaredoxin (reduced) => DADP + Glutaredoxin (oxidized) + H_2O | cytosol | - | WP_055994693.1 or WP_055997321.1 or WP_055998838.1 | -
Deoxyadenylate kinase | ATP + DAMP <=> ADP + DADP | cytosol | 2.7.4.11, 2.7.4.13, 2.7.4.3 | WP_055996072.1 | -
Aminopeptidase  Gly Gln | L glycinylglutamine + H_2O => L-Glutamine + Glycine | cytosol | - | WP_055997354.1 or WP_156361641.1 | -
Imidazole glycerol 3 phosphate synthase | L-Glutamine + 5-[(5-phospho-1-deoxyribulos-1-ylamino)methylideneamino]-1-(5-phosphoribosyl)imidazole-4-carboxamide => 5-Amino-1-(5-Phospho-D-ribosyl)imidazole-4-carboxamide + D-erythro-1-(Imidazol-4-yl)glycerol 3-phosphate + L-Glutamate + H+ | cytosol | 2.4.2.-, 4.1.3.- | WP_056003131.1 | -
DABA aminotransferase | L-2,4-Diaminobutanoate + 2-Oxoglutarate + H+ <=> L-Aspartate 4-semialdehyde + L-Glutamate | cytosol | - | WP_055996449.1 | -
Glutamyl-tRNA synthetase | ATP + L-Glutamate + TRNA (Glu) => AMP + L-Glutamyl-tRNA(Glu) + Diphosphate | cytosol | - | WP_055999156.1 | -
Aminopeptidase  Gly Glu | L glycinylglutamate + H_2O => L-Glutamate + Glycine | cytosol | - | WP_055997354.1 or WP_156361641.1 | -
Aminopeptidase  Gly Met | L Glycinylmethionine + H_2O => Glycine + L-Methionine | cytosol | - | WP_055997354.1 or WP_156361641.1 | -
Methionine oxidation (spontaneous) | Hydrogen peroxide + L-Methionine => H_2O + L-Methionine Sulfoxide | cytosol | - | none (spontaneous) | -
Aminopeptidase  Gly Ser | L glycinylserine + H_2O => Glycine + L-Serine | cytosol | - | WP_055997354.1 or WP_156361641.1 | -
L-serine dehydrogenase | Nicotinamide adenine dinucleotide phosphate + L-Serine <=> 2-Aminomalonate semialdehyde + H+ + Nicotinamide adenine dinucleotide phosphate - reduced | cytosol | 1.1.1.276 | WP_055994308.1 or WP_056002962.1 | -
D-serine dehydrogenase | Nicotinamide adenine dinucleotide phosphate + D-Serine <=> 2-Aminomalonate semialdehyde + H+ + Nicotinamide adenine dinucleotide phosphate - reduced | cytosol | - | WP_056002962.1 | -
Serine racemase | L-Serine <=> D-Serine | cytosol | 5.1.1.10, 5.1.1.18 | WP_055996473.1 | -
D Amino acid dehydrogenase  ser D | Flavin adenine dinucleotide oxidized + H_2O + D-Serine => Flavin adenine dinucleotide reduced + Hydroxypyruvate + Ammonium | cytosol | - | WP_055995665.1 | -
Hydroxypyruvate reductase (NADH) | H+ + Hydroxypyruvate + Nicotinamide adenine dinucleotide - reduced => (R)-Glycerate + Nicotinamide adenine dinucleotide | cytosol | 1.1.1.26, 1.1.1.29, 1.1.1.81 | WP_055995413.1 or WP_055998301.1 or WP_055998698.1 or WP_056004179.1 | -
Aminopeptidase  His Gly | H_2O + L histidinylglycine => Glycine + L-Histidine | cytosol | - | WP_055997354.1 or WP_156361641.1 | -
Aminopeptidase  His His | H_2O + L histidinylhistidine => 2 L-Histidine | cytosol | - | WP_055997354.1 or WP_156361641.1 | -
Aminopeptidase (pro-gly) | H_2O + L-Prolinylglycine => Glycine + L-Proline | cytosol | - | WP_055994389.1 or WP_055997354.1 or WP_156361641.1 | -
Arsenite efflux via ATP hydrolysis (periplasm) | Arsenite [cytosol] + ATP [cytosol] + H_2O [cytosol] => ADP [cytosol] + Arsenite [periplasm] + H+ [cytosol] + Phosphate [cytosol] | several | 3.6.3.16 | WP_056000492.1 | -
Arsenite transport via diffusion (extracellular to periplasm) | Arsenite [extracellular space] <=> Arsenite [periplasm] | several | - | - | -
ATP amine hydrolysis (spontaneous) | ATP + H_2O + H+ => ITP + Ammonium | cytosol | 3.5.4.17, 3.5.4.18 | none (spontaneous) | -
Adentylate kinase (ITP) | AMP + ITP <=> ADP + IDP | cytosol | - | WP_055996072.1 | -
IT6PT | ITP + D-Tagatose 6-phosphate => H+ + IDP + D-Tagatose 1,6-biphosphate | cytosol | - | - | -
N-carbamoylputrescine amidohydrolase | N-Carbamoylputrescine + 2 H_2O + H+ => Bicarbonate + Ammonium + Putrescine | cytosol | - | WP_082449893.1 | -
Phosphoribosylaminoimidazole carboxylase | 5-amino-1-(5-phospho-D-ribosyl)imidazole + ATP + Bicarbonate => 5-phosphoribosyl-5-carboxyaminoimidazole + ADP + H+ + Phosphate | cytosol | 6.3.4.18 | WP_055995644.1 | -
Carboxylic acid dissociation | H+ + Bicarbonate <=> Carbonic acid | cytosol | - | none (spontaneous) | -
MCTC_1 | 3-Methylbut-2-enoyl-CoA + ATP + Bicarbonate => 3-Methylglutaconyl-CoA + ADP + H+ + Phosphate | cytosol | - | WP_056002511.1 | -
Agmatine/putrescine antiporter (periplasm) | Agmatine [periplasm] + Putrescine [cytosol] <=> Agmatine [cytosol] + Putrescine [periplasm] | several | - | - | -
3,5-cyclic-nucleotide phosphodiesterase | Cyclic diguanosine monophosphate + H_2O => 5-Phosphoguanylyl(3->5)guanosine + H+ | cytosol | - | WP_055994787.1 or WP_055999772.1 or WP_056001556.1 or WP_056004199.1 or WP_082449913.1 | -
Linear diguanylate phosphodiesterase | 5-Phosphoguanylyl(3->5)guanosine + H_2O => 2 GMP + H+ | cytosol | - | WP_056004199.1 | -
L-Cysteinylglycine (Cys-Gly) transport via ABC system (periplasm) | ATP [cytosol] + Cys Gly [periplasm] + H_2O [cytosol] => ADP [cytosol] + Cys Gly [cytosol] + H+ [cytosol] + Phosphate [cytosol] | several | - | WP_055996461.1 or (WP_055996461.1 and WP_055996464.1) | -
Cinnamoyl CoA Hydrolase | Cinnamoyl CoA + H_2O => Trans-Cinnamate + Coenzyme A + H+ | cytosol | - | - | -
Cinnamic acid transport  diffusion  periplasm | Trans-Cinnamate [cytosol] <=> Trans-Cinnamate [periplasm] | several | - | - | -
Cinnamic acid transport  diffusion  extra organism | Trans-Cinnamate [extracellular space] <=> Trans-Cinnamate [periplasm] | several | - | - | -
Carboxymycobactin transport via ABC system  periplasm | ATP [cytosol] + Iron(III) chelated carboxymycobactin T (R=8 carbon, final carbon is carboxyl group) [periplasm] + H_2O [cytosol] => ADP [cytosol] + Iron(III) chelated carboxymycobactin T (R=8 carbon, final carbon is carboxyl group) [cytosol] + Phosphate [cytosol] | several | - | WP_056000515.1 | -
CMCBTFU | Iron(III) chelated carboxymycobactin T (R=8 carbon, final carbon is carboxyl group) => Carboxymycobactin T (R=8 carbon, final carbon is carboxyl group) + Iron (III) + H+ | cytosol | - | WP_056000627.1 | -
CMCBTFL | Carboxymycobactin T (R=8 carbon, final carbon is carboxyl group) [cytosol] + Iron (III) [extracellular space] + H+ [cytosol] => Iron(III) chelated carboxymycobactin T (R=8 carbon, final carbon is carboxyl group) [cytosol] | several | - | WP_056000627.1 | -
Carboxymycobactin secretion  to periplasm | Carboxymycobactin T (R=8 carbon, final carbon is carboxyl group) [cytosol] + H+ [periplasm] => Carboxymycobactin T (R=8 carbon, final carbon is carboxyl group) [periplasm] + H+ [cytosol] | several | - | - | -
Carboxymycobactin secretion  to extracellular | Carboxymycobactin T (R=8 carbon, final carbon is carboxyl group) [periplasm] + H+ [periplasm] => Carboxymycobactin T (R=8 carbon, final carbon is carboxyl group) [extracellular space] + H+ [cytosol] | several | - | - | -
4 carboxy 2 hydroxymuconate 6 semialdehyde dehydrogenase | 2-Hydroxy-5-carboxymethylmuconate-Semialdehyde + H_2O + Nicotinamide adenine dinucleotide => 5-Carboxymethyl-2-hydroxymuconate + 2 H+ + Nicotinamide adenine dinucleotide - reduced | cytosol | 1.1.1.312, 1.2.1.60 | - | -
CO2FO | Carbon monoxide + Oxidized ferredoxin + H_2O => CO_2 + Reduced ferredoxin + 2 H+ | cytosol | - | WP_055997932.1 | -
HMEDS | 2-C-methyl-D-erythritol 2,4-cyclodiphosphate + 2 Reduced ferredoxin => 2 Oxidized ferredoxin + H_2O + Hmbpp c | cytosol | - | - | -
Cobalt (Co+2) ABC transporter (periplasm) | ATP [cytosol] + Cobalt [cytosol] + H_2O [cytosol] => ADP [cytosol] + Cobalt [periplasm] + H+ [cytosol] + Phosphate [cytosol] | several | - | WP_055994913.1 | -
Chromate transport via ABC system (periplasm) | ATP [cytosol] + Chromate [periplasm] + H_2O [cytosol] => ADP [cytosol] + Chromate [cytosol] + H+ [cytosol] + Phosphate [cytosol] | several | - | - | -
Chromate transport out via proton antiport (cytoplasm to periplasm) | Chromate [cytosol] + H+ [periplasm] => Chromate [periplasm] + H+ [cytosol] | several | - | WP_055995726.1 | -
D Amino acid dehydrogenase  tyr D | Flavin adenine dinucleotide oxidized + H_2O + 2 H+ + D Tyrosine => 3-(4-Hydroxyphenyl)pyruvate + Flavin adenine dinucleotide reduced + Ammonium | cytosol | - | WP_055995665.1 or WP_056001709.1 | -
D Amino acid dehydrogenase  val D | Flavin adenine dinucleotide oxidized + H_2O + 2 H+ + D Valine => 3-Methyl-2-oxobutanoate + Flavin adenine dinucleotide reduced + Ammonium | cytosol | - | WP_055995665.1 or WP_056001709.1 | -
Valine dehydrogenase | H_2O + Nicotinamide adenine dinucleotide + L-Valine <=> 3-Methyl-2-oxobutanoate + H+ + Nicotinamide adenine dinucleotide - reduced + Ammonium | cytosol | 1.4.1.23, 1.4.1.9 | WP_055994595.1 | -
D Amino acid dehydrogenase  leu D | Flavin adenine dinucleotide oxidized + H_2O + 2 H+ + D Leucine => 4-Methyl-2-oxopentanoate + Flavin adenine dinucleotide reduced + Ammonium | cytosol | - | WP_055995665.1 or WP_056001709.1 | -
D Amino acid dehydrogenase  D met | Flavin adenine dinucleotide oxidized + H_2O + D-Methionine => 2-keto-4-methylthiobutyrate + Flavin adenine dinucleotide reduced + Ammonium | cytosol | - | WP_055995665.1 or WP_056001709.1 | -
DACL | 4-aminobenzoate-glutamate + H_2O + H+ <=> 4-Aminobenzoate + D-Glutamate | cytosol | - | WP_055996362.1 | -
DATP amine hydrolysis (spontaneous) | DATP + H_2O + H+ => DITP(4-) + Ammonium | cytosol | - | none (spontaneous) | -
Diacetylchitobiose-6-phosphate hydrolase | Diacetylchitobiose-6-phosphate + H_2O => N-Acetyl-D-glucosamine 6-phosphate + N-Acetyl-D-glucosamine | cytosol | - | - | -
2 3 dihydroxybenzoylserine hydrolase | 2,3-dihydroxybenzoylserine + H_2O => 2,3-Dihydroxybenzoate + L-Serine | cytosol | - | - | -
DH23t | 2,3-Dihydroxybenzoate [cytosol] + H+ [cytosol] => 2,3-dihydroxybenzoate [extracellular space] | several | - | - | -
23dhbsz3 Fe III transport via ABC system periplasm | ATP [cytosol] + 2-3-dihydroxybenzoylserine trimer-Fe-III [periplasm] + H_2O [cytosol] => ADP [cytosol] + 2-3-dihydroxybenzoylserine trimer-Fe-III [cytosol] + Phosphate [cytosol] | several | - | WP_056000515.1 | -
Fe3dhbzs3 Fe III reduction and offloading | Flavin adenine dinucleotide reduced + 2 2-3-dihydroxybenzoylserine trimer-Fe-III => 2 2-3-dihydroxybenzoylserine trimer + Flavin adenine dinucleotide oxidized + 2 Iron (II) + 4 H+ | cytosol | - | - | -
23DHBS polymer hydrolase | 2-3-dihydroxybenzoylserine trimer + H_2O => 2-3-dihydroxybenzoylserine dimer + 2,3-dihydroxybenzoylserine + H+ | cytosol | - | - | -
23DHBS polymer hydrolase | 2-3-dihydroxybenzoylserine dimer + H_2O => 2 2,3-dihydroxybenzoylserine + H+ | cytosol | - | - | -
Iron (Fe+2) transport out via proton antiport (periplasm) | Iron (II) [cytosol] + H+ [periplasm] => Iron (II) [periplasm] + H+ [cytosol] | several | - | WP_055999087.1 | -
Iron (II) transport via ABC system (GTP) (periplasm) | Iron (II) [periplasm] + GTP [cytosol] + H_2O [cytosol] => Iron (II) [cytosol] + GDP [cytosol] + H+ [cytosol] + Phosphate [cytosol] | several | - | WP_055995905.1 or WP_055999940.1 | -
Iron (II) transport via ABC system (periplasm) | ATP [cytosol] + Iron (II) [periplasm] + H_2O [cytosol] => ADP [cytosol] + Iron (II) [cytosol] + H+ [cytosol] + Phosphate [cytosol] | several | - | WP_055995905.1 or WP_055999940.1 | -
Ferrypyoverdine  dissociation reduction  Pputida specific | 2 Ferrypyoverdine P putida KT2440 specific + Reduced pyrroloquinoline-quinone <=> 2 Iron (II) + 2 H+ + Pyrroloquinoline-quinone + 2 Pyoverdine P putida specific | periplasm | - | - | -
PhenylethylalcoholPQQ oxidoreductase | H+ + Phenylethyl alcohol + Pyrroloquinoline-quinone => Phenylacetaldehyde + Reduced pyrroloquinoline-quinone | periplasm | - | WP_055995908.1 | -
Phenylacetaldehyde transport via ABC system  periplasm | ATP [cytosol] + H_2O [cytosol] + Phenylacetaldehyde [periplasm] => ADP [cytosol] + H+ [cytosol] + Phenylacetaldehyde [cytosol] + Phosphate [cytosol] | several | - | WP_056625253.1 | -
Pyoverdine export system | ATP [cytosol] + H_2O [cytosol] + Pyoverdine P putida specific [periplasm] => ADP [cytosol] + H+ [cytosol] + Phosphate [cytosol] + Pyoverdine P putida specific [extracellular space] | several | - | WP_055996265.1 and WP_055998028.1 and WP_055998031.1 | -
Ferripyoverdine complex formation  P putida KT2440 specific | Iron (III) + Pyoverdine P putida specific <=> Ferrypyoverdine P putida KT2440 specific | extracellular space | - | none (spontaneous) | -

Subsystem: G